AGORA2 Salmonella enterica subsp enterica serovar Enteritidis str CDC 2010K 0968: Butanoate metabolism
Organism: Salmonella enterica subsp enterica serovar Enteritidis str CDC 2010K 0968
10 reactions and 10 genes.

reaction | equation | compartment | EC | gene rule | PMID
(S)-3-Hydroxybutanoyl-coa[c] 3-epimerase | (S)-3-hydroxybutanoyl-CoA(4-) <-> (R)-3-hydroxybutanoyl-CoA(4-) | cytosol | 5.1.2.3 | SEEE0968_RS01005 or SEEE0968_RS08565 | -
(R)-3-Hydroxybutanoate:NAD+ oxidoreductase | (R)-3-hydroxybutyrate + NAD+ <-> Acetoacetate + H+ + NADH | cytosol | 1.1.1.30 | SEEE0968_RS06295 | -
Acetyl-CoA:acetoacetyl-CoA transferase, reversible | Acetoacetyl-CoA + Acetate <-> Acetoacetate + Acetyl-CoA | cytosol | 2.8.3.8 | SEEE0968_RS11855 and SEEE0968_RS11855 | -
acetyl-CoA: 4-hydroxybutanoate CoA transferase | 4-Hydroxybutanoate + Acetyl-CoA <-> 4-Hydroxybutyryl-CoA + Acetate | cytosol | 2.8.3.- | SEEE0968_RS05250 | -
Acetyl-CoA:butyrate-CoA transferase, reversible | Acetate + Butanoyl-CoA <-> Acetyl-CoA + Butyrate | cytosol | 2.8.3.8 | SEEE0968_RS11855 and SEEE0968_RS11855 | -
glutaryl-CoA dehydrogenase | FAD + glutaryl-CoA(5-) + H+ -> crotonoyl-CoA(4-) + CO2 + FADH2 | cytosol | 1.3.8.6 | - | -
acyl-CoA dehydrogenase (butanoyl-CoA) | crotonoyl-CoA(4-) + H+ + NADH <-> Butanoyl-CoA + NAD+ | cytosol | 1.3.8.1 | SEEE0968_RS19115 | -
Hydroxymethylglutaryl-CoA lyase | Hydroxymethylglutaryl-CoA -> Acetoacetate + Acetyl-CoA | cytosol | 4.1.3.4 | SEEE0968_RS05240 | -
succinate-semialdehyde dehydrogenase (NAD), reversible | H2O + NAD+ + Succinic semialdehyde <-> 2 H+ + NADH + Succinate | cytosol | 1.2.1.16, 1.2.1.24 | SEEE0968_RS12690 or SEEE0968_RS21025 | -
succinate-semialdehyde dehydrogenase (NADP), reversible | H2O + NADP+ + Succinic semialdehyde <-> 2 H+ + NADPH + Succinate | cytosol | 1.2.1.16 | SEEE0968_RS06940 | -